One subsystem of blankName (saracardoso/Metabolic_Models), a genome-scale metabolic model of Homo sapiens: 3 reactions and 2 genes.

- 2 aquacob(III)alamin + NADH -> 2 cob(II)alamin + H+ + 2 H2O + NAD+ in the cytosol. MAR08613, no gene assigned. Rhea 24474, 24472; KEGG R00097; MetaNetX MNXR96475.
- cob(II)alamin + NADH <-> cob(I)alamin + H+ + NAD+ in the mitochondria. MAR08615 (EC 2.5.1.17), encoded by MMAB or MMAA. KEGG R01492; MetaNetX MNXR106387.
- ATP + cob(I)alamin + H+ <-> cobamide-coenzyme + triphosphate in the mitochondria. MAR08616 (EC 2.5.1.17), encoded by MMAB or MMAA. KEGG R01492; MetaNetX MNXR96476.

Subsystem: Vitamin B12 metabolism